gapfilled_cpd10515_c0 (C-CoMP-STC/GEM-mit1002): Propanoate metabolism
Organism: an organism or community that the file does not name
11 reactions and 14 genes.
The model file names no subsystems; reactions are grouped by the subsystem or pathway that their identifiers have in BiGG, VMH, KEGG or MetaCyc, so a group may be only a fragment of its pathway.

reaction | equation | compartment | EC | gene rule | PMID
(2S,3R)-3-hydroxybutane-1,2,3-tricarboxylate pyruvate-lyase (succinate-forming) | Methylisocitrate <-> Pyruvate + Succinate | cytosol | 4.1.3.30 | 3023 | -
(S)-2-Methyl-3-oxopropanoyl-CoA:pyruvate carboxyltransferase | Pyruvate + D-methylmalonyl-CoA <-> Oxaloacetate + Propionyl-CoA | cytosol | 2.1.3.1 | - | -
propanoyl-CoA:oxaloacetate C-propanoyltransferase (thioester-hydrolysing, 1-carboxyethyl-forming) | H2O + Oxaloacetate + Propionyl-CoA -> CoA + H+ + 2-Methylcitrate | cytosol | 2.3.3.5, 4.1.3.31 | 3024 | -
propanoyl-CoA:phosphate propanoyltransferase | Phosphate + Propionyl-CoA <-> CoA + Propionyl phosphate | cytosol | 2.3.1.-, 2.3.1.222, 2.3.1.8 | 1421 | -
ATP:propanoate phosphotransferase | ATP + Propionate <-> ADP + Propionyl phosphate | cytosol | 2.7.2.1, 2.7.2.15 | - | -
glycerone-phosphate phosphate-lyase (methylglyoxal-forming) | Glycerone-phosphate -> Phosphate + 2-Oxopropanal | cytosol | 4.2.3.3 | 458 or 1799 | -
aldose reductase (methylglyoxal) | NADPH + H+ + 2-Oxopropanal <-> NADP + Acetol | cytosol | 1.1.1.- | 2377 | -
Propionyladenylate:CoA propionyltransferase | CoA + Propionyladenylate -> AMP + H+ + Propionyl-CoA | cytosol | 6.2.1.1, 6.2.1.17 | 3404 | -
Propanoate:CoA ligase (ADP-forming) | ATP + CoA + Propionate -> ADP + Phosphate + Propionyl-CoA | cytosol | 6.2.1.13 | 1410 | -
(2S,3R)-3-Hydroxybutane-1,2,3-tricarboxylate hydro-lyase | Methylisocitrate <-> H2O + cis-2-Methylaconitate | cytosol | 4.2.1.99 | 362 | -
Propane-1,3-diol:NAD+ 1-oxidoreductase | NADH + H+ + Propanal <-> NAD + Optal | cytosol | 1.1.1.1, 1.1.1.202 | 616 or 1394 or 3149 or 358 or 1446 | -

Genes: 3024, 3023, 458, 1799, 1421, 3404, 1410, 362, 2377, 616, 1394, 3149, 358, 1446